72361.9 (emmamglass/ProbioticsAndWomensHealth): Geraniol degradation
Organism: Bacillus vallismortis
5 reactions and 3 genes.
The model file names no subsystems; reactions are grouped by the subsystem or pathway that their identifiers have in BiGG, VMH, KEGG or MetaCyc, so a group may be only a fragment of its pathway.
Identifiers like bst:GYO_3585 are KEGG genes, often of other species, which seem to stand in for this genome's matching genes.

1. 3-methylcrotonyl-CoA:acetyl-CoA C-acyltransferase (rxn07884_c), EC 2.3.1.-, 2.3.1.16
   5-Methyl-3-oxo-4-hexenoyl-CoA + CoA <-> Acetyl-CoA + Dimethylacryloyl-CoA  (cytosol)
   Genes: bst:GYO_3585

2. 7-methyl-3-oxo-6-octenoyl-CoA:acetyl-CoA C-acyltransferase (rxn07880_c), EC 2.3.1.-, 2.3.1.16
   7-Methyl-3-oxo-6-octenoyl-CoA + CoA <-> 5-Methylhex-4-enoyl-CoA + Acetyl-CoA  (cytosol)
   Genes: bst:GYO_3585

3. 3-Hydroxy-3-(4-Methylpent-3-En-1-Yl)Glutaryl-Coa Acetate-Lyase (7-Methyl-3-Oxooct-6-Enoyl-Coa-Forming) (rxn07879_c), EC 4.1.3.26, 4.1.3.4
   3-Hydroxy-3-(4-methylpent-3-en-1-yl)glutaryl-CoA <-> 7-Methyl-3-oxo-6-octenoyl-CoA + Acetate  (cytosol)
   Genes: bst:GYO_2191

4. rxn07876 (rxn07876_c), EC 1.2.1.-
   (R)-(+)-Citronellal + H2O + NAD <-> Citronellate + NADH + 2 H+  (cytosol)
   Genes: src:M271_48410

5. rxn07885 (rxn07885_c), EC 1.2.1.-
   (S)-(-)-Citronellal + H2O + NAD <-> NADH + 2 H+ + Citronellate  (cytosol)
   Genes: src:M271_48410